Bacterial secretion system - Corynebacterium pseudotuberculosis Cp162
KEGG pathway cou03070
Organism: Corynebacterium pseudotuberculosis Cp162 (Prokaryotes > Bacteria > Actinomycetota > Corynebacterium)
Genes are placed on KEGG's reference pathway by orthology. The organism may not use every step.
Class: Environmental Information Processing > Membrane transport

Gram-negative bacteria secrete a wide range of proteins whose functions include biogenesis of organelles, such as pilli and flagella, nutrient acquisition, virulence, and efflux of drugs and other toxins. Six distinct secretion systems have been shown to mediate protein export through the inner and outer membranes of Gram-negative bacteria. These pathways are highly conserved throughout the Gram-negative bacterial species. In Gram-positive bacteria, secreted proteins are commonly translocated across the single membrane by the Sec pathway or the two-arginine (Tat) pathway.

Genes:
  secD (CP162_05225): protein translocase subunit SecD [K03072]
  secF (CP162_05230): protein translocase subunit SecF [K03074]
  secE (CP162_01675): preprotein translocase subunit SecE [K03073]
  secG (CP162_05565): preprotein translocase subunit SecG [K03075]
  secY (CP162_02125): preprotein translocase subunit SecY [K03076]
  yajC (CP162_05220): preprotein translocase subunit YajC [K03210]
  yidC (CP162_10850): membrane protein insertase YidC [K03217]
  yidC (CP162_10365): membrane protein insertase YidC [K03217]
  secA2 (CP162_06100): accessory Sec system translocase SecA2 [K03070; EC 7.4.2.8]
  secA (CP162_02810): preprotein translocase subunit SecA [K03070; EC 7.4.2.8]
  ftsY (CP162_04410): signal recognition particle-docking protein FtsY [K03110]
  CP162_04425: signal recognition particle protein [K03106; EC 3.6.5.4]
  tatA (CP162_05925): twin-arginine translocase TatA/TatE family subunit [K03116]
  tatB (CP162_07130): Sec-independent protein translocase subunit TatB [K03117]
  tatC (CP162_05930): twin-arginine translocase subunit TatC [K03118]
